Inositol phosphate metabolism in Enterobacter hormaechei YT2
Subsystem of AGORA2 Enterobacter hormaechei YT2, a genome-scale metabolic model of Enterobacter hormaechei YT2, version 2.01. It holds 3 reactions and 1 gene.

1. Myo-Inositol 1-Phosphatase (MI1PP), EC 3.1.3.25
   H2O + 1D-myo-inositol 1-phosphate(2-) → myo-inositol + phosphate  (cytosol)
   Genes: g.25881.CDS.244
   Rhea 27673; KEGG R01185; MetaNetX MNXR101570

2. Myo-Inositol 3-Phosphatase (MI3PP), EC 3.1.3.25
   H2O + 1D-myo-inositol 3-phosphate(2-) → myo-inositol + phosphate  (cytosol)
   Genes: g.25881.CDS.244
   Rhea 30742; KEGG R01187; MetaNetX MNXR101574

3. Myo-Inositol 4-Phosphatase (MI4PP), EC 3.1.3.25
   H2O + 1D-myo-inositol 4-phosphate(2-) → myo-inositol + phosphate  (cytosol)
   Genes: g.25881.CDS.244
   Rhea 30738; KEGG R01186; MetaNetX MNXR101579